Pentose and glucuronate interconversions in Parabacteroides distasonis
Subsystem of 823.0 (lanl/friendlyNets), a genome-scale metabolic model of Parabacteroides distasonis. It holds 15 reactions and 16 genes.
The model file names no subsystems; reactions are grouped by the subsystem or pathway that their identifiers have in BiGG, VMH, KEGG or MetaCyc, so a group may be only a fragment of its pathway.

reaction | equation | compartment | EC | gene rule | PMID
rxn01114_c0: ATP:D-ribulose 5-phosphotransferase | D-Ribulose + ATP => ADP + H+ + D-Ribulose5-phosphate | cytosol | 2.7.1.16, 2.7.1.47 | QIX64478.1 | -
rxn01292_c0: L-Arabinose aldose-ketose-isomerase | L-Arabinose <=> L-Ribulose | cytosol | 5.3.1.4 | QIX64479.1 | -
rxn01763_c0: ATP:L-ribulose 5-phosphotransferase | ATP + L-Ribulose => ADP + H+ + L-ribulose-5-phosphate | cytosol | 2.7.1.16 | QIX64478.1 | -
rxn04082_c0: L-ribulose-5-phosphate 4-epimerase | L-ribulose-5-phosphate <=> D-Xylulose5-phosphate | cytosol | 5.1.3.4 | QIX64480.1 | -
rxn01044_c0: D-xylose aldose-ketose-isomerase | Xylose <=> D-Lyxulose | cytosol | 5.3.1.5 | QIX66623.1 | -
rxn01199_c0: ATP:D-xylulose 5-phosphotransferase | D-Lyxulose + ATP => D-Xylulose5-phosphate + ADP + H+ | cytosol | 2.7.1.17 | QIX66622.1 | -
rxn01457_c0: D-Galacturonate aldose-ketose-isomerase | D-Galacturonate <=> D-Tagaturonate | cytosol | 5.3.1.12 | QIX65143.1 | -
rxn15293_c0: D-Galacturonate aldose-ketose-isomerase | galacturonate <=> D-Tagaturonate | cytosol | 5.3.1.12 | QIX65143.1 | -
rxn01390_c0: ATP:L-xylulose 1-phosphotransferase | L-Lyxulose + ATP => L-Xylulose 1-phosphate + ADP + H+ | cytosol | 2.7.1.5 | QIX67107.1 | -
rxn01775_c0: D-Mannonate:NAD+ 5-oxidoreductase | D-Mannonate + NAD <=> D-Fructuronate + NADH + H+ | cytosol | 1.1.1.57 | QIX63711.1 | -
rxn01080_c0: D-glucuronate aldose-ketose-isomerase | Glucuronate <=> D-Fructuronate | cytosol | 5.3.1.12 | QIX65143.1 | -
rxn03885_c0: D-mannonate hydro-lyase | D-Mannonate => H2O + 2-keto-3-deoxygluconate | cytosol | 4.2.1.8 | QIX63712.1 | -
rxn01394_c0: L-lyxose aldose-ketose-isomerase | L-Lyxulose <=> L-Lyxose | cytosol | 5.3.1.- | QIX67106.1 | -
rxn00213_c0: UTP:alpha-D-glucose-1-phosphate uridylyltransferase | UTP + Glucose-1-phosphate => PPi + UDP-glucose | cytosol | 2.7.7.9 | - | -
rxn00211_c0: UDP-glucose:NAD+ 6-oxidoreductase | H2O + 2 NAD + UDP-glucose <=> UDPglucuronate + 2 NADH + 3 H+ | cytosol | 1.1.1.22 | QIX67194.1 or QIX63656.1 or QIX67248.1 or QIX65928.1 or QIX65581.1 or QIX66693.1 | -

Genes: QIX67194.1, QIX63656.1, QIX67248.1, QIX65928.1, QIX65581.1, QIX66693.1, QIX66622.1, QIX64480.1, QIX64478.1, QIX64479.1, QIX66623.1, QIX65143.1, QIX67107.1, QIX63711.1, QIX63712.1, QIX67106.1